A KEGG organism pathway
Organism: Mucilaginibacter sp. 21P (Prokaryotes > Bacteria > Bacteroidota > Mucilaginibacter)
The steps and any description are KEGG's general ones. This genome's genes are matched to them by orthology.
Only part of this genome's gene assignments is listed here.

## Genes
* secE (INP83_07915): preprotein translocase subunit SecE [K03073]
* secG (INP83_05610): preprotein translocase subunit SecG [K03075]
* secY (INP83_07455): preprotein translocase subunit SecY [K03076]
* ffh (INP83_02655): signal recognition particle subunit SRP54 [K03106; EC 3.6.5.4]
* ftsY (INP83_20470): fused signal recognition particle receptor [K03110]
* tatC (INP83_05110): sec-independent protein translocase protein TatC [K03118]
* yajC (INP83_18650): preprotein translocase subunit YajC [K03210]
* yidC (INP83_09925): YidC/Oxa1 family membrane protein insertase [K03217]
* secDF (INP83_09755): SecD/SecF fusion protein [K12257]
* INP83_00165: TolC family protein [K12340]
* INP83_01565: TolC family protein [K12340]
* INP83_02470: TolC family protein [K12340]
* INP83_05260: TolC family protein [K12340]
* INP83_12690: TolC family protein [K12340]
* INP83_14770: TolC family protein [K12340]
* INP83_15980: TolC family protein [K12340]
* INP83_17155: TolC family protein [K12340]

The pathway described above: Bacterial secretion system - Mucilaginibacter sp. 21P
KEGG pathway mug03070
Class: Environmental Information Processing > Membrane transport
